698952.3 (emmamglass/Gardnerella_Pangenome): Fatty acid biosynthesis
Organism: Gardnerella vaginalis 0288E
36 reactions and 5 genes.
The model file names no subsystems; reactions are grouped by the subsystem or pathway that their identifiers have in BiGG, VMH, KEGG or MetaCyc, so a group may be only a fragment of its pathway.
Gene identifiers with a prefix, such as gvg:HMPREF0421_21230, appear to be sequence matches in KEGG and can belong to other species.

- Acetyl-CoA + ATP + H2CO3 -> Malonyl-CoA + ADP + Phosphate + H+ in the cytosol. ACCOACr (EC 6.4.1.2), encoded by gvg:HMPREF0421_21230.
- H+ + Malonyl-CoA + ACP <-> CoA + Malonyl-acyl-carrierprotein- in the cytosol. FabD (EC 2.3.1.39, 2.3.1.85, 2.3.1.86), encoded by gvg:HMPREF0421_21228.
- Myristoyl-ACP + Malonyl-acyl-carrierprotein- <-> 3-oxohexadecanoyl-acp + CO2 + ACP in the cytosol. 3-oxoacyl-[acyl-carrier-protein] synthase (EC 2.3.1.179, 2.3.1.180, 2.3.1.41), encoded by gvg:HMPREF0421_21228.
- R-3-hydroxypalmitoyl-acyl-carrierprotein- + NADP + 2 H+ <-> NADPH + 3-oxohexadecanoyl-acp in the cytosol. (3R)-3-Hydroxypalmitoyl-[acyl-carrier-protein]:NADP+ oxidoreductase (EC 1.1.1.100, 2.3.1.85, 2.3.1.86), encoded by gvg:HMPREF0421_21228.
- Acetyl-ACP + Malonyl-acyl-carrierprotein- <-> Acetoacetyl-ACP + CO2 + ACP in the cytosol. Acetoacetyl-[Acyl-Carrier Protein] Synthase (EC 2.3.1.179, 2.3.1.180, 2.3.1.41), encoded by gvg:HMPREF0421_21228.
- (R)-3-Hydroxybutanoyl-[acyl-carrier protein] + NADP <-> NADPH + Acetoacetyl-ACP in the cytosol. (3R)-3-Hydroxybutanoyl-[acyl-carrier protein]:NADP+ oxidoreductase (EC 1.1.1.100, 2.3.1.85, 2.3.1.86), encoded by gvg:HMPREF0421_21228.
- hexadecanoyl-acp + H+ + Malonyl-acyl-carrierprotein- <-> 3-Oxostearoyl-[acp] + CO2 + ACP in the cytosol. 3-Oxoacyl-[Acyl-Carrier-Protein] Synthase Homolog (EC 2.3.1.-, 2.3.1.179, 2.3.1.41), encoded by gvg:HMPREF0421_21228.
- Dodecanoyl-ACP + Malonyl-acyl-carrierprotein- <-> CO2 + 3-oxotetradecanoyl-acp + ACP in the cytosol. Beta-Ketoacyl-Acp Synthetase (EC 2.3.1.179, 2.3.1.180, 2.3.1.41), encoded by gvg:HMPREF0421_21228.
- HMA + NADP <-> 3-oxotetradecanoyl-acp + NADPH in the cytosol. 3-Oxo-Meristoyl-[Acyl-Carrier Protein] Reductase (EC 1.1.1.100, 2.3.1.85, 2.3.1.86), encoded by gvg:HMPREF0421_21228.
- Decanoyl-ACP + Malonyl-acyl-carrierprotein- <-> CO2 + 3-oxododecanoyl-acp + ACP in the cytosol. 3-oxo-dodecanoyl-[acyl-carrier protein] synthase (EC 2.3.1.179, 2.3.1.180, 2.3.1.41), encoded by gvg:HMPREF0421_21228.
- D-3-Hydroxydodecanoyl-[acp] + NADP <-> 3-oxododecanoyl-acp + NADPH in the cytosol. 3-Oxo-Dodecanoyl-[Acyl-Carrier Protein] Reductase (EC 1.1.1.100, 2.3.1.85, 2.3.1.86), encoded by gvg:HMPREF0421_21228.
- Octanoyl-ACP + Malonyl-acyl-carrierprotein- <-> 3-oxodecanoyl-acp + CO2 + ACP in the cytosol. 3-oxo-decanoyl-[acyl-carrier protein] synthase (EC 2.3.1.179, 2.3.1.180, 2.3.1.41), encoded by gvg:HMPREF0421_21228.
- (R)-3-Hydroxydecanoyl-[acyl-carrier protein] + NADP <-> NADPH + H+ + 3-oxodecanoyl-acp in the cytosol. (3R)-3-Hydroxydecanoyl-[acyl-carrier-protein]:NADP+ oxidoreductase (EC 1.1.1.100, 2.3.1.85, 2.3.1.86), encoded by gvg:HMPREF0421_21228.
- Acetyl-CoA + ACP <-> CoA + Acetyl-ACP in the cytosol. 3-oxoacyl-[acyl-carrier-protein] synthase III, beta-ketoacyl-ACP synthase III / 3-ketoacyl-acyl carrier protein synthase III (KAS III) (EC 2.3.1.179, 2.3.1.180, 2.3.1.38), encoded by gvg:HMPREF0421_21228.
- Butyryl-ACP + Malonyl-acyl-carrierprotein- <-> 3-Oxohexanoyl-[acp] + CO2 + ACP in the cytosol. 3-oxo-hexanoyl-[acyl-carrier protein] synthase (EC 2.3.1.179, 2.3.1.180, 2.3.1.41), encoded by gvg:HMPREF0421_21228.
- NADP + D-3-Hydroxyhexanoyl-[acp] <-> NADPH + 3-Oxohexanoyl-[acp] in the cytosol. 3-Hydroxyhexanoyl-[Acyl-Carrier Protein] Reductase (EC 1.1.1.100, 2.3.1.85, 2.3.1.86), encoded by gvg:HMPREF0421_21228.
- H+ + Hexanoyl-ACP + Malonyl-acyl-carrierprotein- <-> CO2 + 3-oxooctanoyl-acp + ACP in the cytosol. 3-oxo-octanoyl-[acyl-carrier protein] synthase (EC 2.3.1.179, 2.3.1.180, 2.3.1.41), encoded by gvg:HMPREF0421_21228.
- (R)-3-Hydroxyoctanoyl-[acyl-carrier protein] + NADP <-> 3-oxooctanoyl-acp + NADPH + H+ in the cytosol. (3R)-3-Hydroxyoctanoyl-[acyl-carrier-protein]:NADP+ oxidoreductase (EC 1.1.1.100, 2.3.1.85, 2.3.1.86), encoded by gvg:HMPREF0421_21228.
- NADPH + H+ + 3-Oxostearoyl-[acp] <-> NADP + 3-Hydroxystearoyl-[acp] in the cytosol. 3-oxoacyl-[acyl-carrier-protein] reductase (EC 1.1.1.100), encoded by gvg:HMPREF0421_21228.
- 3-Hydroxystearoyl-[acp] <-> (2E)-Octadecenoyl-[acp] + H2O in the cytosol. 3-Hydroxyacyl-Thioester Dehydratase (EC 4.2.1.-), encoded by gvg:HMPREF0421_21228.
- Stearoyl-[acyl-carrier protein] + NAD <-> NADH + H+ + (2E)-Octadecenoyl-[acp] in the cytosol. Trans-Octadec-2-Enoyl-[Acyl-Carrier-Protein] Reductase (EC 1.3.1.-, 1.3.1.9), encoded by gvg:HMPREF0421_21228.
- Palmitate + ATP + CoA -> Palmitoyl-CoA + PPi + AMP + H+ in the cytosol. Acyl-Coenzyme A Ligase (EC 6.2.1.3), encoded by gvg:HMPREF0421_20805 or gvg:HMPREF0421_20952 or gvg:HMPREF0421_20727.
- Dodecanoyl-ACP + NAD <-> (2E)-Dodecenoyl-[acp] + NADH + 2 H+ in the cytosol. Trans Dodec-2-Enoyl-[Acp] Reductase (EC 1.3.1.9, 2.3.1.86), encoded by gvg:HMPREF0421_21228.
- D-3-Hydroxydodecanoyl-[acp] <-> H2O + (2E)-Dodecenoyl-[acp] in the cytosol. Fatty-Acid Synthase (EC 2.3.1.85, 2.3.1.86, 4.2.1.58), encoded by gvg:HMPREF0421_21228.
- Decanoyl-ACP + NAD <-> (2E)-Decenoyl-[acp] + NADH + 2 H+ in the cytosol. 2enoyl-acp reductase (c10:0) (EC 1.3.1.9, 2.3.1.86), encoded by gvg:HMPREF0421_21228.
- (R)-3-Hydroxydecanoyl-[acyl-carrier protein] <-> H2O + H+ + (2E)-Decenoyl-[acp] in the cytosol. Fatty-Acid Synthase (EC 2.3.1.85, 2.3.1.86, 4.2.1.58), encoded by gvg:HMPREF0421_21228.
- (R)-3-Hydroxyoctanoyl-[acyl-carrier protein] <-> (2E)-Octenoyl-[acp] + H2O in the cytosol. Fatty-Acid Synthase (EC 2.3.1.85, 2.3.1.86, 4.2.1.58), encoded by gvg:HMPREF0421_21228.
- Octanoyl-ACP + NAD <-> NADH + H+ + (2E)-Octenoyl-[acp] in the cytosol. Trans Oct-2-Enoyl-[Acp] Reductase (EC 1.3.1.9, 2.3.1.86), encoded by gvg:HMPREF0421_21228.
- HMA <-> (2E)-Tetradecenoyl-[acp] + H2O in the cytosol. Fatty-Acid Synthase (EC 2.3.1.85, 2.3.1.86, 4.2.1.59), encoded by gvg:HMPREF0421_21228.
- NAD + Myristoyl-ACP <-> NADH + 2 H+ + (2E)-Tetradecenoyl-[acp] in the cytosol. C-acyltransferase(decarboxylating, oxoacyl- and enoyl-reducing) (EC 1.3.1.9, 2.3.1.86), encoded by gvg:HMPREF0421_21228.
- NAD + hexadecanoyl-acp <-> (2E)-Hexadecenoyl-[acp] + NADH + H+ in the cytosol. 2enoyl-acp reductase (c16:0) (EC 1.3.1.9, 2.3.1.86), encoded by gvg:HMPREF0421_21228.
- 2 H+ + R-3-hydroxypalmitoyl-acyl-carrierprotein- <-> H2O + (2E)-Hexadecenoyl-[acp] in the cytosol. Fatty-Acid Synthase (EC 2.3.1.85, 2.3.1.86, 4.2.1.61), encoded by gvg:HMPREF0421_21228.
- Hexanoyl-ACP + NAD <-> (2E)-Hexenoyl-[acp] + NADH + H+ in the cytosol. Trans Hex-2-Enoyl-[Acp]-Reductase (EC 1.3.1.9, 2.3.1.86), encoded by gvg:HMPREF0421_21228.
- D-3-Hydroxyhexanoyl-[acp] <-> H2O + (2E)-Hexenoyl-[acp] in the cytosol. Fatty-Acid Synthase (EC 2.3.1.85, 2.3.1.86, 4.2.1.58), encoded by gvg:HMPREF0421_21228.
- Butyryl-ACP + NAD <-> But-2-enoyl-[acyl-carrier protein] + NADH + 2 H+ in the cytosol. 2enoyl-acp reductase (c4:0) (EC 1.3.1.9, 2.3.1.86), encoded by gvg:HMPREF0421_21228.
- (R)-3-Hydroxybutanoyl-[acyl-carrier protein] <-> H2O + But-2-enoyl-[acyl-carrier protein] in the cytosol. Crotonoyl-[Acyl-Carrier-Protein] Hydratase (EC 4.2.1.58), encoded by gvg:HMPREF0421_21228.